A KEGG organism pathway
Organism: Sphingopyxis sp. PAMC25046 (Prokaryotes > Bacteria > Alphaproteobacteria > Sphingopyxis)
Projected from a reference pathway through KEGG orthologs, so not all of it need apply to this organism.
Only part of this genome's gene assignments is listed here.

Interactions and regulation (reference wiring, genes placed by orthology):
  E5675_00655 [acrA]/E5675_07625 [acrA]/E5675_14690 [acrA] binds E5675_00650 [acrB] group (E5675_00650 [acrB], E5675_01450 [acrB], E5675_07620 [acrB], E5675_14685 [acrB]).
  The complex of E5675_00655 [acrA]/E5675_07625 [acrA]/E5675_14690 [acrA] + E5675_00650 [acrB] group binds E5675_02620 [tolC].

Genes:
  E5675_02305: N-acetylmuramoyl-L-alanine amidase [K01448; EC 3.5.1.28]
  E5675_00655: efflux RND transporter periplasmic adaptor subunit [K03585]
  E5675_07625: efflux RND transporter periplasmic adaptor subunit [K03585]
  E5675_14690: efflux RND transporter periplasmic adaptor subunit [K03585]
  E5675_18560: peptidylprolyl isomerase [K03767; EC 5.2.1.8]
  E5675_02725: PDZ domain-containing protein [K04771; EC 3.4.21.107]
  E5675_02620: hypothetical protein [K12340]
  E5675_00650: efflux RND transporter permease subunit [K18138]
  E5675_01450: efflux RND transporter permease subunit [K18138]
  E5675_07620: multidrug efflux RND transporter permease subunit [K18138]
  E5675_14685: efflux RND transporter permease subunit [K18138]

This pathway is Cationic antimicrobial peptide (CAMP) resistance - Sphingopyxis sp. PAMC25046.
KEGG pathway sphx01503
Class: Human Diseases > Drug resistance: antimicrobial
